EMBL GEMs Jonquetella anthropi DSM 22815: Citric Acid Cycle
Organism: Jonquetella anthropi DSM 22815
4 reactions and 2 genes.
The model file names no subsystems; reactions are grouped by the subsystem or pathway that their identifiers have in BiGG, VMH, KEGG or MetaCyc, so a group may be only a fragment of its pathway.

1. FRD, EC 1.3.5.1
   Flavin adenine dinucleotide reduced + Fumarate → Flavin adenine dinucleotide oxidized + Succinate  (cytosol)

2. Succinyl-CoA synthetase (ADP-forming), EC 6.2.1.5
   ATP + Coenzyme A + Succinate ⇌ ADP + Phosphate + Succinyl-CoA  (cytosol)

3. Fumarase, EC 4.2.1.2
   Fumarate + H2O ⇌ L-Malate  (cytosol)
   Genes: WP_008523440.1

4. Malate dehydrogenase, EC 1.1.1.37
   L-Malate + Nicotinamide adenine dinucleotide ⇌ H+ + Nicotinamide adenine dinucleotide - reduced + Oxaloacetate  (cytosol)
   Genes: WP_008522374.1